A KEGG organism pathway
Organism: Australozyma saopauloensis (Eukaryotes > Fungi > Ascomycetes > Pichiomycetes) (part 2 of 3)
Projected from a reference pathway through KEGG orthologs, so not all of it need apply to this organism.

[Reaction sequence 16]
2. 3-Methyl-2-oxobutanoic acid <=> 2-Dehydropantoate. 5,10-Methylenetetrahydrofolate + 3-Methyl-2-oxobutanoic acid + H2O <=> Tetrahydrofolate + 2-Dehydropantoate (R01226, EC 2.1.2.11). Catalysed by 3-methyl-2-oxobutanoate hydroxymethyltransferase: PUMCH_000025 (88171094).
3. 2-Dehydropantoate <=> (R)-Pantoate. (R)-Pantoate + NADP+ <=> 2-Dehydropantoate + NADPH + H+ (R02472, EC 1.1.1.169). Catalysed by 2-dehydropantoate 2-reductase: PUMCH_001403 (88172468).
4. New starting compound: L-Aspartate <=> beta-Alanine. L-Aspartate <=> beta-Alanine + CO2 (R00489, EC 4.1.1.15). Catalysed by glutamate decarboxylase: GAD1 (88172320).
5. (R)-Pantoate + beta-Alanine <=> Pantothenate. ATP + (R)-Pantoate + beta-Alanine <=> AMP + Diphosphate + Pantothenate (R02473, EC 6.3.2.1). Catalysed by pantoate--beta-alanine ligase: PAN6 (88174078).

[Reaction sequence 17 (genes listed for only part of it)]
1. Ammonia <=> L-Glutamine. ATP + L-Glutamate + Ammonia <=> ADP + Orthophosphate + L-Glutamine (R00253, EC 6.3.1.2). Catalysed by glutamine synthetase: GLN1 (88172517).
2. L-Glutamine <=> Carbamoyl phosphate. 2 ATP + L-Glutamine + HCO3- + H2O <=> 2 ADP + Orthophosphate + L-Glutamate + Carbamoyl phosphate (R00575, EC 6.3.5.5). Catalysed by carbamoyl-phosphate synthase large subunit: CPA2 (88173773); carbamoyl-phosphate synthase small subunit: CPA1 (88172586); carbamoyl-phosphate synthase / aspartate carbamoyltransferase: URA2 (88174708).
3. Carbamoyl phosphate <=> L-Citrulline. Carbamoyl phosphate + L-Ornithine <=> Orthophosphate + L-Citrulline (R01398, EC 2.1.3.3). Catalysed by ornithine carbamoyltransferase: ARG3 (88175322).
4. L-Citrulline <=> N-(L-Arginino)succinate. ATP + L-Citrulline + L-Aspartate <=> AMP + Diphosphate + N-(L-Arginino)succinate (R01954, EC 6.3.4.5). Catalysed by argininosuccinate synthase: ARG1 (88172854).
5. N-(L-Arginino)succinate <=> L-Arginine. N-(L-Arginino)succinate <=> Fumarate + L-Arginine (R01086, EC 4.3.2.1). Catalysed by argininosuccinate lyase: ARG4 (88171482).
6. L-Arginine <=> CO2 + Ammonia. Reaction R13308. No gene is listed for this step.

[Further reactions]
Cycloartenol <=> 24-Methylidenecycloartanol. Cycloartenol + S-Adenosyl-L-methionine <=> 24-Methylidenecycloartanol + S-Adenosyl-L-homocysteine (R07481, EC 2.1.1.41). Catalysed by sterol 24-C-methyltransferase: ERG6.
Obtusifoliol <=> 4alpha-Methyl-5alpha-ergosta-8,14,24(28)-trien-3beta-ol. Obtusifoliol + 3 [Reduced NADPH---hemoprotein reductase] + 3 Oxygen <=> 4alpha-Methyl-5alpha-ergosta-8,14,24(28)-trien-3beta-ol + Formate + 3 [Oxidized NADPH---hemoprotein reductase] + 4 H2O (R05731, EC 1.14.14.154). Catalysed by sterol 14alpha-demethylase: ERG11.
4alpha-Methyl-5alpha-ergosta-8,14,24(28)-trien-3beta-ol <=> 4alpha-Methylfecosterol. 4alpha-Methyl-5alpha-ergosta-8,14,24(28)-trien-3beta-ol + NADPH + H+ <=> 4alpha-Methylfecosterol + NADP+ (R07483, EC 1.3.1.70). Catalysed by Delta14-sterol reductase: ERG24.
Delta7-Avenasterol <=> 5-Dehydroavenasterol. Delta7-Avenasterol + 2 Ferrocytochrome b5 + Oxygen + 2 H+ <=> 5-Dehydroavenasterol + 2 Ferricytochrome b5 + 2 H2O (R07486, EC 1.14.19.20). Catalysed by Delta7-sterol 5-desaturase: ERG3.
OPC8-CoA <=> trans-2-Enoyl-OPC8-CoA. OPC8-CoA + FAD <=> trans-2-Enoyl-OPC8-CoA + FADH2 (R07888, EC 1.3.3.6). Catalysed by acyl-CoA oxidase: PUMCH_000300 (88171369), PUMCH_000301 (88171370), PUMCH_000880 (88171948).
3-Oxo-OPC8-CoA <=> OPC6-CoA. OPC6-CoA + Acetyl-CoA <=> CoA + 3-Oxo-OPC8-CoA (R07891, EC 2.3.1.16). Catalysed by acetyl-CoA acyltransferase 1: PUMCH_002851.
OPC6-CoA <=> trans-2-Enoyl-OPC6-CoA. OPC6-CoA + FAD <=> trans-2-Enoyl-OPC6-CoA + FADH2 (R07892, EC 1.3.3.6). Catalysed by acyl-CoA oxidase: PUMCH_000300, PUMCH_000301, PUMCH_000880.
3-Oxo-OPC6-CoA <=> OPC4-CoA. OPC4-CoA + Acetyl-CoA <=> CoA + 3-Oxo-OPC6-CoA (R07895, EC 2.3.1.16). Catalysed by acetyl-CoA acyltransferase 1: PUMCH_002851.
OPC4-CoA <=> trans-2-Enoyl-OPC4-CoA. OPC4-CoA + FAD <=> trans-2-Enoyl-OPC4-CoA + FADH2 (R07896, EC 1.3.3.6). Catalysed by acyl-CoA oxidase: PUMCH_000300, PUMCH_000301, PUMCH_000880.
3-Oxo-OPC4-CoA <=> (+)-7-Isojasmonic acid CoA. (+)-7-Isojasmonic acid CoA + Acetyl-CoA <=> CoA + 3-Oxo-OPC4-CoA (R07899, EC 2.3.1.16). Catalysed by acetyl-CoA acyltransferase 1: PUMCH_002851.
4-Hydroxybenzoate + all-trans-Polyprenyl diphosphate <=> 4-Hydroxy-3-polyprenylbenzoate. all-trans-Polyprenyl diphosphate + 4-Hydroxybenzoate <=> 4-Hydroxy-3-polyprenylbenzoate + Diphosphate (R05000, EC 2.5.1.39). Catalysed by 4-hydroxybenzoate polyprenyltransferase: PUMCH_001641 (88172706).
2-Methoxy-6-all-trans-polyprenyl-1,4-benzoquinol <=> 5-Methoxy-2-methyl-3-(all-trans-polyprenyl)benzene-1,4-diol. S-Adenosyl-L-methionine + 2-Methoxy-6-all-trans-polyprenyl-1,4-benzoquinol <=> S-Adenosyl-L-homocysteine + 5-Methoxy-2-methyl-3-(all-trans-polyprenyl)benzene-1,4-diol (R09737, EC 2.1.1.201). Catalysed by 2-methoxy-6-polyprenyl-1,4-benzoquinol methylase: COQ5 (88171951).
D-Fructose 6-phosphate <=> D-Mannose 6-phosphate. D-Mannose 6-phosphate <=> D-Fructose 6-phosphate (R00772, EC 5.3.1.8). Catalysed by mannose-6-phosphate isomerase: PMI1 (88175670).
D-Mannose 6-phosphate <=> D-Mannose 1-phosphate (R01818, EC 5.4.2.8). Catalysed by phosphomannomutase: PMM1 (88172066).
D-Mannose 1-phosphate <=> GDP-mannose. GTP + D-Mannose 1-phosphate <=> Diphosphate + GDP-mannose (R00885, EC 2.7.7.13). Catalysed by mannose-1-phosphate guanylyltransferase: SRB1 (88173440).
Glycine <=> 5-Aminolevulinate. Succinyl-CoA + Glycine <=> 5-Aminolevulinate + CoA + CO2 (R00830, EC 2.3.1.37). Catalysed by 5-aminolevulinate synthase: HEM1 (88174899).
L-Methionine <=> S-Adenosyl-L-methionine. Orthophosphate + Diphosphate + S-Adenosyl-L-methionine <=> ATP + L-Methionine + H2O (R00177, EC 2.5.1.6). Catalysed by S-adenosylmethionine synthetase: SAM2 (88171981).
Amylose <=> Starch (R02110, EC 2.4.1.18). Catalysed by 1,4-alpha-glucan branching enzyme: GLC3 (88172302).
dTDP-glucose <=> dTDP-4-oxo-6-deoxy-D-glucose. dTDP-glucose <=> dTDP-4-oxo-6-deoxy-D-glucose + H2O (R06513, EC 4.2.1.46). Catalysed by dTDP-glucose 4,6-dehydratase: GAL102 (88172695).
L-Arogenate <=> L-Phenylalanine. L-Arogenate <=> L-Phenylalanine + H2O + CO2 (R00691, EC 4.2.1.51). Catalysed by prephenate dehydratase: PHA2.
O-Acetyl-L-serine + Hydrogen sulfide <=> L-Cysteine. O-Acetyl-L-serine + Hydrogen sulfide <=> L-Cysteine + Acetate (R00897, EC 2.5.1.47). Catalysed by cysteine synthase: PUMCH_000928 (88171996), PUMCH_004270 (88175331); O-acetylhomoserine/O-acetylserine sulfhydrylase: MET15 (88175042).
trans,trans-Farnesyl diphosphate <=> ditrans,polycis-Polyprenyl diphosphate. trans,trans-Farnesyl diphosphate + n Isopentenyl diphosphate <=> ditrans,polycis-Polyprenyl diphosphate + n Diphosphate (R05556, EC 2.5.1.87). Catalysed by ditrans,polycis-polyprenyl diphosphate synthase: RER2 (88172608); dehydrodolichyl diphosphate syntase complex subunit NUS1: PUMCH_001661 (88172726).
trans,trans-Farnesyl diphosphate <=> S-Farnesyl protein. trans,trans-Farnesyl diphosphate + Protein-cysteine <=> S-Farnesyl protein + Diphosphate (R09844, EC 2.5.1.58). Catalysed by protein farnesyltransferase subunit beta: RAM1 (88172879); protein farnesyltransferase/geranylgeranyltransferase type-1 subunit alpha: RAM2 (88173233).
S-Farnesyl protein <=> Protein C-terminal S-farnesyl-L-cysteine. S-Farnesyl protein + H2O <=> Protein C-terminal S-farnesyl-L-cysteine + Peptide (R09845, EC 3.4.24.84). Catalysed by STE24 endopeptidase: STE24 (88176006); intramembrane prenyl-peptidase: RCE1 (88175731).
Protein C-terminal S-farnesyl-L-cysteine <=> Protein C-terminal S-farnesyl-L-cysteine methyl ester. S-Adenosyl-L-methionine + Protein C-terminal S-farnesyl-L-cysteine <=> S-Adenosyl-L-homocysteine + Protein C-terminal S-farnesyl-L-cysteine methyl ester (R04496, EC 2.1.1.100). Catalysed by protein-S-isoprenylcysteine O-methyltransferase: PUMCH_002703 (88173767), PUMCH_002704 (88173768).
Lanosterol <=> 4,4-Dimethyl-5alpha-cholesta-8,14,24-trien-3beta-ol. Lanosterol + 6 Reduced ferredoxin + 6 H+ + 3 Oxygen <=> 4,4-Dimethyl-5alpha-cholesta-8,14,24-trien-3beta-ol + Formate + 6 Oxidized ferredoxin + 4 H2O (R12323, EC 1.14.15.36). Catalysed by sterol 14alpha-demethylase: ERG11.
Acyl-carrier protein + Malonyl-CoA <=> Malonyl-[acyl-carrier protein]. Malonyl-CoA + Acyl-carrier protein <=> CoA + Malonyl-[acyl-carrier protein] (R01626, EC 2.3.1.39). Catalysed by [acyl-carrier-protein] S-malonyltransferase: MCT1 (88171212).
Acetyl-CoA <=> Malonyl-CoA. ATP + Acetyl-CoA + HCO3- <=> ADP + Orthophosphate + Malonyl-CoA (R00742, EC 6.4.1.2). Catalysed by acetyl-CoA carboxylase / biotin carboxylase 1: ACC1 (88174912).
Acetaldehyde <=> Acetate. Acetaldehyde + NAD+ + H2O <=> Acetate + NADH + H+ (R00710, EC 1.2.1.3). Catalysed by aldehyde dehydrogenase (NAD+): PUMCH_000497 (88171566), ALD5 (88175405), PUMCH_005058 (88176117).
Acetate <=> Acetyl-CoA. ATP + Acetate + CoA <=> AMP + Diphosphate + Acetyl-CoA (R00235, EC 6.2.1.1). Catalysed by acetyl-CoA synthetase: ACS2 (88171744), ACS1 (88172641).
Propanoyl-CoA + Acetyl-CoA <=> 2-Methylacetoacetyl-CoA. Propanoyl-CoA + Acetyl-CoA <=> CoA + 2-Methylacetoacetyl-CoA (R00927, EC 2.3.1.16). Catalysed by acetyl-CoA acyltransferase 1: PUMCH_002851.
cis-beta-D-Glucosyl-2-hydroxycinnamate <=> cis-2-Hydroxycinnamate. cis-beta-D-Glucosyl-2-hydroxycinnamate + H2O <=> cis-2-Hydroxycinnamate + D-Glucose (R04998, EC 3.2.1.21). Catalysed by beta-glucosidase: BGL22 (88171441).
Very-long-chain acyl-CoA + Malonyl-CoA <=> Very-long-chain 3-oxoacyl-CoA. Very-long-chain acyl-CoA + Malonyl-CoA <=> Very-long-chain 3-oxoacyl-CoA + CO2 + CoA (R10825, EC 2.3.1.199). Catalysed by fatty acid elongase 2: FEN1 (88175133); fatty acid elongase 3: FEN12 (88173352).
Malonyl-CoA <=> Dodecanoyl-[acyl-carrier protein]. Malonyl-CoA + Acetyl-CoA <=> Dodecanoyl-[acyl-carrier protein] (R11671). Catalysed by 3-oxoacyl-[acyl-carrier protein] reductase: PUMCH_000378 (88171447); [acyl-carrier-protein] S-malonyltransferase: MCT1.
4-Hydroxybenzoate + all-trans-Nonaprenyl diphosphate <=> 3-Nonaprenyl-4-hydroxybenzoate. all-trans-Nonaprenyl diphosphate + 4-Hydroxybenzoate <=> Diphosphate + 3-Nonaprenyl-4-hydroxybenzoate (R07273, EC 2.5.1.39). Catalysed by 4-hydroxybenzoate polyprenyltransferase: PUMCH_001641.
L-Aspartate <=> Oxaloacetate. L-Aspartate + 2-Oxoglutarate <=> Oxaloacetate + L-Glutamate (R00355, EC 2.6.1.1). Catalysed by aspartate aminotransferase, cytoplasmic: AAT22, AAT21; aspartate aminotransferase, mitochondrial: AAT1.
Oxaloacetate <=> Phosphoenolpyruvate. ATP + Oxaloacetate <=> ADP + Phosphoenolpyruvate + CO2 (R00341, EC 4.1.1.49). Catalysed by phosphoenolpyruvate carboxykinase (ATP): PCK1 (88175578).
Pyruvate <=> Phosphoenolpyruvate. ATP + Pyruvate <=> ADP + Phosphoenolpyruvate (R00200, EC 2.7.1.40). Catalysed by pyruvate kinase: CDC19 (88171952).
Pyruvate <=> Acetyl-CoA. Pyruvate + CoA + NAD+ <=> Acetyl-CoA + CO2 + NADH + H+ (R00209, EC 1.2.1.104). Catalysed by pyruvate dehydrogenase E1 component subunit alpha: PDA1 (88172461); pyruvate dehydrogenase E1 component subunit beta: PDB1 (88173561); dihydrolipoyl dehydrogenase: LPD1; pyruvate dehydrogenase E2 component (dihydrolipoyllysine-residue acetyltransferase): LAT1 (88174676).
Dopamine <=> 3,4-Dihydroxyphenylacetaldehyde. Dopamine + H2O + Oxygen <=> 3,4-Dihydroxyphenylacetaldehyde + Ammonia + Hydrogen peroxide (R04300, EC 1.4.3.21). Catalysed by primary-amine oxidase: AMO2 (88173083), AMO1 (88175363).
L-Tyrosine <=> 3-(4-Hydroxyphenyl)pyruvate. L-Tyrosine + 2-Oxoglutarate <=> 3-(4-Hydroxyphenyl)pyruvate + L-Glutamate (R00734, EC 2.6.1.1, 2.6.1.5, 2.6.1.57, 2.6.1.9). Catalysed by histidinol-phosphate aminotransferase: HIS5; aromatic amino acid aminotransferase I / 2-aminoadipate transaminase: ARO8; aspartate aminotransferase, cytoplasmic: AAT22, AAT21; aspartate aminotransferase, mitochondrial: AAT1.
Dimethylallyl diphosphate <=> tRNA containing 6-isopentenyladenosine. Dimethylallyl diphosphate + tRNA adenine <=> Diphosphate + tRNA containing 6-isopentenyladenosine (R01122, EC 2.5.1.75). Catalysed by tRNA dimethylallyltransferase: PUMCH_000472 (88171541).
Menaquinone <=> Menaquinol. Menaquinone + H+ + NADH <=> Menaquinol + NAD+ (R02964, EC 1.6.5.2). Catalysed by NAD(P)H dehydrogenase (quinone): PST3 (88176142), PUMCH_005084 (88176143).
Phylloquinol <=> Phylloquinone. Phylloquinone + NADH + H+ <=> Phylloquinol + NAD+ (R03816, EC 1.6.5.2). Catalysed by NAD(P)H dehydrogenase (quinone): PST3, PUMCH_005084.
L-Glutamate <=> 2-Oxoglutarate. 2 L-Glutamate + NAD+ <=> L-Glutamine + 2-Oxoglutarate + NADH + H+ (R00093, EC 1.4.1.14). Catalysed by glutamate synthase (NADH): GLT1 (88173488).
2-Oxoglutarate <=> (R)-2-Hydroxybutane-1,2,4-tricarboxylate. Acetyl-CoA + H2O + 2-Oxoglutarate <=> (R)-2-Hydroxybutane-1,2,4-tricarboxylate + CoA (R00271, EC 2.3.3.14). Catalysed by homocitrate synthase: LYS21 (88171985), LYS22 (88175465).
(R)-2-Hydroxybutane-1,2,4-tricarboxylate <=> (Z)-But-1-ene-1,2,4-tricarboxylate. (R)-2-Hydroxybutane-1,2,4-tricarboxylate <=> (Z)-But-1-ene-1,2,4-tricarboxylate + H2O (R03444, EC 4.2.1.-). Catalysed by homoaconitase: ACO2 (88171408).
2-Oxoglutarate <=> Succinyl-CoA. 2-Oxoglutarate + CoA + NAD+ <=> Succinyl-CoA + CO2 + NADH + H+ (R08549, EC 1.2.1.105). Catalysed by 2-oxoglutarate dehydrogenase E1 component: KGD1 (88173707); dihydrolipoyl dehydrogenase: LPD1; 2-oxoglutarate dehydrogenase E2 component (dihydrolipoamide succinyltransferase): KGD2 (88174025).
L-Glutamate <=> L-Glutamyl 5-phosphate. ATP + L-Glutamate <=> ADP + L-Glutamyl 5-phosphate (R00239, EC 2.7.2.11). Catalysed by glutamate 5-kinase: PRO1 (88172708).
L-Glutamate <=> N-Acetyl-L-glutamate. Acetyl-CoA + L-Glutamate <=> CoA + N-Acetyl-L-glutamate (R00259, EC 2.3.1.1). Catalysed by amino-acid N-acetyltransferase: ARG2 (88171838).
N-Acetyl-L-glutamate <=> N-Acetyl-L-glutamate 5-phosphate. ATP + N-Acetyl-L-glutamate <=> ADP + N-Acetyl-L-glutamate 5-phosphate (R02649, EC 2.7.2.8). Catalysed by N-acetyl-gamma-glutamyl-phosphate reductase / acetylglutamate kinase: ARG5,6 (88175222).
Coproporphyrinogen III <=> Coproporphyrin III. Coproporphyrinogen III + 3 Oxygen <=> Coproporphyrin III + 3 Hydrogen peroxide (R04178, EC 1.3.3.15). Catalysed by protoporphyrinogen/coproporphyrinogen III oxidase: HEM14.
Heme <=> Heme O. Heme + H2O + trans,trans-Farnesyl diphosphate <=> Heme O + Diphosphate (R07411, EC 2.5.1.141). Catalysed by heme o synthase: PUMCH_002793 (88173857).
Heme O <=> Heme A. Heme O + H2O + 2 Acceptor <=> Heme A + 2 Reduced acceptor (R07412, EC 1.17.99.9). Catalysed by heme a synthase: COX15 (88174880).
3-Phospho-D-glycerate <=> 3-Phospho-D-glyceroyl phosphate. ATP + 3-Phospho-D-glycerate <=> ADP + 3-Phospho-D-glyceroyl phosphate (R01512, EC 2.7.2.3). Catalysed by phosphoglycerate kinase: PGK1 (88174876).
3-Phospho-D-glycerate <=> 3-Phosphonooxypyruvate. 3-Phospho-D-glycerate + NAD+ <=> 3-Phosphonooxypyruvate + NADH + H+ (R01513, EC 1.1.1.95). Catalysed by D-3-phosphoglycerate dehydrogenase / 2-oxoglutarate reductase: SER33 (88172898).
L-Serine <=> Pyruvate. L-Serine <=> Pyruvate + Ammonia (R00220, EC 4.3.1.17, 4.3.1.19). Catalysed by threonine dehydratase: ILV1 (88175417); L-serine/L-threonine ammonia-lyase: PUMCH_003546 (88174609).
L-Serine <=> O-Phospho-L-serine. O-Phospho-L-serine + H2O <=> L-Serine + Orthophosphate (R00582, EC 3.1.3.3). Catalysed by phosphoserine phosphatase: SER2 (88175400).
O-Phospho-L-serine <=> 3-Phosphonooxypyruvate. O-Phospho-L-serine + 2-Oxoglutarate <=> 3-Phosphonooxypyruvate + L-Glutamate (R04173, EC 2.6.1.52). Catalysed by phosphoserine aminotransferase: SER1 (88175415).
L-Serine <=> L-Cysteine. L-Serine + Hydrogen sulfide <=> L-Cysteine + H2O (R00891, EC 4.2.1.22). Catalysed by cystathionine beta-synthase: CYS4 (88171216).
L-Serine <=> L-Cystathionine. L-Serine + L-Homocysteine <=> L-Cystathionine + H2O (R01290, EC 4.2.1.22). Catalysed by cystathionine beta-synthase: CYS4.
L-Cystathionine <=> L-Cysteine. L-Cystathionine + H2O <=> L-Cysteine + Ammonia + 2-Oxobutanoate (R01001, EC 4.4.1.1). Catalysed by cystathionine gamma-lyase: CYS3 (88176014).
L-Cystathionine <=> L-Homocysteine. L-Cystathionine + H2O <=> L-Homocysteine + Ammonia + Pyruvate (R01286, EC 4.4.1.13). Catalysed by cysteine-S-conjugate beta-lyase: PUMCH_005045 (88176104).
2-Oxo-5-methylthiopentanoic acid <=> Homomethionine. 2-Oxo-5-methylthiopentanoic acid + L-Amino acid <=> Homomethionine + 2-Oxo acid (R08622, EC 2.6.1.-). Catalysed by branched-chain amino acid aminotransferase: BAT21.
L-Homocysteine <=> L-Methionine. 5-Methyltetrahydropteroyltri-L-glutamate + L-Homocysteine <=> Tetrahydropteroyltri-L-glutamate + L-Methionine (R04405, EC 2.1.1.14). Catalysed by 5-methyltetrahydropteroyltriglutamate--homocysteine methyltransferase: MET6 (88173207).
L-Homocysteine <=> L-Methionine. S-Methyl-L-methionine + L-Homocysteine <=> 2 L-Methionine (R11063, EC 2.1.1.10). Catalysed by homocysteine S-methyltransferase: SAM4 (88173373).
2-Phospho-D-glycerate <=> Phosphoenolpyruvate. 2-Phospho-D-glycerate <=> Phosphoenolpyruvate + H2O (R00658, EC 4.2.1.11). Catalysed by enolase 1/2/3: ENO1 (88172223).
2-Phospho-D-glycerate <=> 3-Phospho-D-glycerate (R01518, EC 5.4.2.11). Catalysed by 2,3-bisphosphoglycerate-dependent phosphoglycerate mutase: GPM1 (88172773), GPM2 (88174666).
Ammonia <=> L-Glutamine. L-Glutamine + H2O <=> L-Glutamate + Ammonia (R00256, EC 6.3.5.5). Catalysed by carbamoyl-phosphate synthase large subunit: CPA2; carbamoyl-phosphate synthase small subunit: CPA1; carbamoyl-phosphate synthase / aspartate carbamoyltransferase: URA2.
L-Proline <=> (S)-1-Pyrroline-5-carboxylate. L-Proline + NAD+ <=> (S)-1-Pyrroline-5-carboxylate + NADH + H+ (R01248, EC 1.5.1.2). Catalysed by pyrroline-5-carboxylate reductase: PRO3 (88175038).
L-Proline <=> (S)-1-Pyrroline-5-carboxylate. L-Proline + NADP+ <=> (S)-1-Pyrroline-5-carboxylate + NADPH + H+ (R01251, EC 1.5.1.2). Catalysed by pyrroline-5-carboxylate reductase: PRO3.
L-Proline <=> (S)-1-Pyrroline-5-carboxylate. L-Proline + Quinone <=> (S)-1-Pyrroline-5-carboxylate + Hydroquinone (R01253, EC 1.5.5.2). Catalysed by proline dehydrogenase: PUT1 (88171477).
ATP + Glycerol <=> ADP + sn-Glycerol 3-phosphate (R00847, EC 2.7.1.30). Catalysed by glycerol kinase: GUT1 (88172777).
Links sn-Glycerol 3-phosphate and Glycerol. sn-Glycerol 3-phosphate + H2O <=> Glycerol + Orthophosphate (R00841, EC 3.1.3.21). Catalysed by glycerol-1-phosphatase: RHR2 (88172775).
ATP + Glycerone <=> ADP + Glycerone phosphate (R01011, EC 2.7.1.29). Catalysed by triose/dihydroxyacetone kinase / FAD-AMP lyase (cyclizing): DAK2 (88175438).
Links 1-Acylglycerol and Glycerol. 1-Acylglycerol + H2O <=> Glycerol + Fatty acid (R01351, EC 3.1.1.23). Catalysed by acylglycerol lipase: PUMCH_000656 (88171724).
Links D-Glyceraldehyde and D-Glycerate. D-Glyceraldehyde + NAD+ + H2O <=> D-Glycerate + NADH + H+ (R01752, EC 1.2.1.3). Catalysed by aldehyde dehydrogenase (NAD+): PUMCH_000497, ALD5, PUMCH_005058.
Links Glycerol and Glycerone. Glycerol + NADP+ <=> Glycerone + NADPH + H+ (R01039, EC 1.1.1.156). Catalysed by glycerol 2-dehydrogenase (NADP+): PUMCH_001742 (88172807).
Links Triacylglycerol and 1,2-Diacyl-sn-glycerol. Triacylglycerol + H2O <=> 1,2-Diacyl-sn-glycerol + Fatty acid (R02250, EC 3.1.1.3). Catalysed by triacylglycerol lipase: PUMCH_000495 (88171564); TAG lipase / steryl ester hydrolase / phospholipase A2 / LPA acyltransferase: PUMCH_000716 (88171784); TAG lipase / lysophosphatidylethanolamine acyltransferase: PUMCH_005071 (88176130); lipase ATG15: ATG15 (88175514).
1,2-Diacyl-sn-glycerol <=> Phosphatidate. Phosphatidate + H2O <=> 1,2-Diacyl-sn-glycerol + Orthophosphate (R02239, EC 3.1.3.4). Catalysed by phosphatidate phosphatase LPIN: SMP2 (88173603); diacylglycerol diphosphate phosphatase / phosphatidate phosphatase: PUMCH_000912 (88171980), PUMCH_001069 (88172137), PUMCH_001469 (88172534).
CDP-diacylglycerol <=> Phosphatidylserine. CDP-diacylglycerol + L-Serine <=> CMP + Phosphatidylserine (R01800, EC 2.7.8.8). Catalysed by CDP-diacylglycerol---serine O-phosphatidyltransferase: CHO1 (88172985).
Phosphatidylserine <=> Phosphatidylethanolamine. Phosphatidylserine <=> Phosphatidylethanolamine + CO2 (R02055, EC 4.1.1.65). Catalysed by phosphatidylserine decarboxylase: PSD2 (88171930), PSD1 (88172966).
Phosphatidylethanolamine <=> Phosphatidate. Phosphatidylethanolamine + H2O <=> Ethanolamine + Phosphatidate (R02051, EC 3.1.4.4). Catalysed by phospholipase D1/2: PLD1 (88171188).
Phosphatidate <=> CDP-diacylglycerol. CTP + Phosphatidate <=> Diphosphate + CDP-diacylglycerol (R01799, EC 2.7.7.41). Catalysed by phosphatidate cytidylyltransferase: CDS1 (88172051).
Phosphatidylcholine <=> Phosphatidate. Phosphatidylcholine + H2O <=> Phosphatidate + Choline (R01310, EC 3.1.4.4). Catalysed by phospholipase D1/2: PLD1.
Phosphatidate <=> 1-Acyl-sn-glycerol 3-phosphate. Phosphatidate + CoA <=> 1-Acyl-sn-glycerol 3-phosphate + Acyl-CoA (R02241, EC 2.3.1.51). Catalysed by lysophosphatidate acyltransferase: SLC1 (88175119); lysophospholipid acyltransferase: LPT1 (88173982); TAG lipase / steryl ester hydrolase / phospholipase A2 / LPA acyltransferase: PUMCH_000716; 1-acylglycerol-3-phosphate O-acyltransferase: PUMCH_002255 (88173320).
Links 1,2-Diacyl-sn-glycerol and Triacylglycerol. Phospholipid + 1,2-Diacyl-sn-glycerol <=> Lysophospholipid + Triacylglycerol (R05333, EC 2.3.1.158). Catalysed by phospholipid:diacylglycerol acyltransferase: LRO1 (88173956).
1,2-Diacyl-sn-glycerol <=> Phosphatidate. CTP + 1,2-Diacyl-sn-glycerol <=> CDP + Phosphatidate (R09944, EC 2.7.1.174). Catalysed by diacylglycerol kinase (CTP): PUMCH_001874 (88172939).
Phosphatidylcholine <=> (9Z,12Z,15Z)-Octadecatrienoic acid. Phosphatidylcholine + H2O <=> 1-Acyl-sn-glycero-3-phosphocholine + (9Z,12Z,15Z)-Octadecatrienoic acid (R07859, EC 3.1.1.4). Catalysed by TAG lipase / steryl ester hydrolase / phospholipase A2 / LPA acyltransferase: PUMCH_000716.
Phosphatidylethanolamine <=> Phosphatidyl-N-methylethanolamine. S-Adenosyl-L-methionine + Phosphatidylethanolamine <=> S-Adenosyl-L-homocysteine + Phosphatidyl-N-methylethanolamine (R02056, EC 2.1.1.17). Catalysed by phosphatidylethanolamine/phosphatidyl-N-methylethanolamine N-methyltransferase: OPI3 (88175660); phosphatidylethanolamine N-methyltransferase: CHO2 (88176190).
Phosphatidyl-N-methylethanolamine <=> Phosphatidyl-N-dimethylethanolamine. S-Adenosyl-L-methionine + Phosphatidyl-N-methylethanolamine <=> S-Adenosyl-L-homocysteine + Phosphatidyl-N-dimethylethanolamine (R03424, EC 2.1.1.71). Catalysed by phosphatidylethanolamine/phosphatidyl-N-methylethanolamine N-methyltransferase: OPI3.
Phosphatidyl-N-dimethylethanolamine <=> Phosphatidylcholine. S-Adenosyl-L-methionine + Phosphatidyl-N-dimethylethanolamine <=> S-Adenosyl-L-homocysteine + Phosphatidylcholine (R01320, EC 2.1.1.71). Catalysed by phosphatidylethanolamine/phosphatidyl-N-methylethanolamine N-methyltransferase: OPI3.
Phosphatidylethanolamine <=> 1,2-Diacyl-sn-glycerol. CDP-ethanolamine + 1,2-Diacyl-sn-glycerol <=> CMP + Phosphatidylethanolamine (R02057, EC 2.7.8.1). Catalysed by ethanolaminephosphotransferase: PUMCH_003698 (88174761).
ADP <=> ATP. ATP + NDP <=> ADP + Nucleoside triphosphate (R00331, EC 2.7.4.6). Catalysed by nucleoside-diphosphate kinase: YNK1 (88173376).
L-Ornithine <=> L-Glutamate 5-semialdehyde. L-Ornithine + 2-Oxoglutarate <=> L-Glutamate 5-semialdehyde + L-Glutamate (R00667, EC 2.6.1.13). Catalysed by ornithine--oxo-acid transaminase: CAR2 (88175057).
L-Glutamate 5-semialdehyde <=> L-Glutamyl 5-phosphate. L-Glutamate 5-semialdehyde + Orthophosphate + NADP+ <=> L-Glutamyl 5-phosphate + NADPH + H+ (R03313, EC 1.2.1.41). Catalysed by glutamate-5-semialdehyde dehydrogenase: PRO2 (88174218).
N-Acetyl-L-glutamate 5-semialdehyde <=> N-Acetyl-L-glutamate 5-phosphate. N-Acetyl-L-glutamate 5-semialdehyde + Orthophosphate + NADP+ <=> N-Acetyl-L-glutamate 5-phosphate + NADPH + H+ (R03443, EC 1.2.1.38). Catalysed by N-acetyl-gamma-glutamyl-phosphate reductase / acetylglutamate kinase: ARG5,6.
L-Ornithine <=> Putrescine. L-Ornithine <=> Putrescine + CO2 (R00670, EC 4.1.1.17). Catalysed by ornithine decarboxylase: SPE1 (88171247).
N-Methylputrescine <=> 1-Methylpyrrolinium. N-Methylputrescine + Oxygen + H+ <=> 1-Methylpyrrolinium + Hydrogen peroxide + Ammonia (R04027, EC 1.4.3.21). Catalysed by primary-amine oxidase: AMO2, AMO1.
S-Adenosylmethioninamine + Putrescine <=> Spermidine. S-Adenosylmethioninamine + Putrescine <=> 5'-Methylthioadenosine + Spermidine (R01920, EC 2.5.1.16). Catalysed by spermidine synthase: SPE3 (88172555).
sn-Glycerol 3-phosphate <=> Glycerone phosphate. sn-Glycerol 3-phosphate + NAD+ <=> Glycerone phosphate + NADH + H+ (R00842, EC 1.1.1.8). Catalysed by glycerol-3-phosphate dehydrogenase (NAD+): GPD1 (88172230), GPD2 (88173831).
sn-Glycerol 3-phosphate <=> Glycerone phosphate. sn-Glycerol 3-phosphate + FAD <=> Glycerone phosphate + FADH2 (R00848, EC 1.1.5.3). Catalysed by glycerol-3-phosphate dehydrogenase: GUT2 (88174785).
sn-Glycerol 3-phosphate <=> 1-Acyl-sn-glycerol 3-phosphate. sn-Glycerol 3-phosphate + Acyl-CoA <=> 1-Acyl-sn-glycerol 3-phosphate + CoA (R00851, EC 2.3.1.15). Catalysed by glycerol-3-phosphate O-acyltransferase / dihydroxyacetone phosphate acyltransferase: SCT2 (88171291), SCT1 (88171613).

The pathway described above: Biosynthesis of secondary metabolites - Australozyma saopauloensis
KEGG pathway asau01110
